filtered-Reactions.tbl (DriesClose/Validation-PaRMMoSaHN): lipoate salvage II
Organism: an organism or community that the file does not name
3 reactions and 1 gene.

1. ATP:lipoate adenylyltransferase (rxn07584_c0), EC 6.3.1.20, 2.7.7.63
   ATP + Lipoate -> PPi + Lipoyl-AMP  (cytosol)
   Genes: KDHFCO_00405

2. rxn07585 (rxn07585_c0), EC 6.3.1.20, 2.7.7.63
   Lipoyl-AMP + Apoprotein -> 2 H+ + AMP + Protein N6-(lipoyl)lysine  (cytosol)
   Genes: KDHFCO_00405

3. ATP:lipoate adenylyltransferase (rxn15699_c0), EC 6.3.1.20, 2.7.7.63
   ATP + (R)-Lipoic acid -> PPi + Lipoyl-AMP  (cytosol)
   Genes: KDHFCO_00405